AGORA2 Enterococcus faecalis X98: genome-scale metabolic model of Enterococcus faecalis X98 (version 2.01)
AGORA2 reconstructs the metabolism of human-associated microbes: drafts from KBase/ModelSEED refined with the DEMETER pipeline (Heinken et al. 2023, PMID 36658342).

The model has 1572 reactions, 1494 metabolites and 1144 genes. Metabolites by compartment: cytosol 1320, extracellular space 174.

Subsystems (reactions, genes):
- Exchange/demand reaction: 188, 136
- Transport, extracellular: 177, 204
- Glycerophospholipid metabolism: 177, 66
- Fatty acid synthesis: 117, 7
- Nucleotide interconversion: 77, 56
- Cell wall biosynthesis: 61, 45
- Glycolysis/gluconeogenesis: 35, 68
- Xenobiotics metabolism: 34, 31
- Folate metabolism: 27, 30
- Pentose phosphate pathway: 26, 35
- Ubiquinone and other terpenoid-quinone biosynthesis: 25, 12
- Pyruvate metabolism: 24, 44
- Arginine and proline metabolism: 24, 42
- Purine catabolism: 23, 31
- Pyrimidine synthesis: 22, 18
- Fructose and mannose metabolism: 21, 34
- Pyrimidine catabolism: 20, 22
- Methionine and cysteine metabolism: 19, 33
- Peptide metabolism: 18, 2
- Flavonoid, isoflavonoid, and polyphenol metabolism: 18, 17
- Valine, leucine, and isoleucine metabolism: 17, 11
- Pentose and glucuronate interconversions: 17, 24
- Reactions with no subsystem: 16, 17
- Galactose metabolism: 14, 25
- Aminosugar metabolism: 14, 23
- Glycine, serine, alanine, and threonine metabolism: 14, 19
- NAD metabolism: 14, 17
- Miscellaneous: 13, 21
- Starch and sucrose metabolism: 13, 16
- Phenylalanine metabolism: 13, 18
- Vitamin B12 metabolism: 12, 2
- Lysine metabolism: 11, 15
- Purine synthesis: 11, 14
- Terpenoid backbone biosynthesis: 11, 13
- CoA synthesis: 10, 13
- Thiamine metabolism: 10, 18
- Propanoate metabolism: 9, 15
- Glutamate metabolism: 9, 12
- Alanine and aspartate metabolism: 8, 9
- Tyrosine metabolism: 7, 13
- Heme synthesis: 7, 2
- Squalene and cholesterol synthesis: 7, 14
- Vitamin B2 metabolism: 7, 10
- Tryptophan metabolism: 6, 6
- Vitamin B6 metabolism: 6, 8
- Sulfur metabolism: 6, 14
- Sphingolipid metabolism: 6, 9
- Drug metabolism: 6, 7
- Glutathione metabolism: 6, 8
- Urea cycle: 6, 7
- Glyoxylate and dicarboxylate metabolism: 5, 4
- Plant polysaccharide degradation: 5, 3
- Beta-alanine metabolism: 5, 8
- Fatty acid oxidation: 5, 10
- N-glycan degradation: 5, 7
- Vitamin A metabolism: 5, 8
- Citric acid cycle: 5, 7
- Nucleotide sugar metabolism: 5, 10
- Cholesterol metabolism: 5, 6
- O-glycan degradation: 5, 4
- Inositol phosphate metabolism: 5, 7
- Selenoamino acid metabolism: 5, 9
- Nucleotide salvage pathway: 4, 8
- Histidine metabolism: 4, 4
- Benzoate degradation: 3, 2
- Zeatin biosynthesis: 3, 3
- Butanoate metabolism: 3, 4
- Ascorbate and aldarate metabolism: 3, 4
- Biotin metabolism: 3, 7
- ROS detoxification: 3, 7
- Others: 3, 6
- Cyanoamino acid metabolism: 2, 3
- Aminobenzoate degradation: 2, 6
- Tropane, piperidine and pyridine alkaloid biosynthesis: 2, 1
- Atrazine degradation: 2, 4
- C5-branched dibasic acid metabolism: 2, 3
- Vitamin C metabolism: 2, 1
- Bile acid metabolism: 2, 5
- Geraniol degradation: 2, 4
- tRNA Charging: 2, 1
- Lipopolysaccharide biosynthesis: 2, 3
- Histone phosphorylation: 2, 4
- Limonene and pinene degradation: 2, 2
- Unassigned: 2, 8
- Taurine and hypotaurine metabolism: 2, 2
- Carbon fixation pathways in prokaryotes: 1, 1
- Methane metabolism: 1, 2
- Caffeine metabolism: 1, 1
- Toluene degradation: 1, 1
- Nicotine degradation: 1, 1
- Heparan sulfate degradation: 1, 1
- Tetrahydrobiopterin metabolism: 1, 1
- Xylene degradation: 1, 1
- Glycosphingolipid metabolism: 1, 3
- Biosynthesis of siderophore group nonribosomal peptides: 1, 4
- Primary amine metabolism: 1, 2
- Chloroalkane and chloroalkene degradation: 1, 1
- Oxidative phosphorylation: 1, 2
- Lipoate metabolism: 1, 2
- CoA catabolism: 1, 1
- Bile acid synthesis: 1, 4